A KEGG organism pathway
Organism: Listeria monocytogenes SLCC2378 (serotype 4e) (Prokaryotes > Bacteria > Bacilli > Listeria) (part 1 of 2)
Genes are placed on KEGG's reference pathway by orthology. The organism may not use every step.

[Reaction sequence 1]
Step 1: Chorismate <=> Isochorismate (R01717, EC 5.4.4.2). Catalysed by menaquinone-specific isochorismate synthase: menF (LMOSLCC2378_1697).
Step 2: Isochorismate => 2-Succinyl-5-enolpyruvyl-6-hydroxy-3-cyclohexene-1-carboxylate. Isochorismate + 2-Oxoglutarate <=> 2-Succinyl-5-enolpyruvyl-6-hydroxy-3-cyclohexene-1-carboxylate + CO2 (R08165, EC 2.2.1.9). Catalysed by 2-succinyl-5-enolpyruvyl-6-hydroxy-3-cyclohexene-1-carboxylate synthase: menD (LMOSLCC2378_1696).
Step 3: 2-Succinyl-5-enolpyruvyl-6-hydroxy-3-cyclohexene-1-carboxylate => (1R,6R)-6-Hydroxy-2-succinylcyclohexa-2,4-diene-1-carboxylate. 2-Succinyl-5-enolpyruvyl-6-hydroxy-3-cyclohexene-1-carboxylate <=> (1R,6R)-6-Hydroxy-2-succinylcyclohexa-2,4-diene-1-carboxylate + Pyruvate (R08166, EC 4.2.99.20). Catalysed by 2-succinyl-6-hydroxy-2,4-cyclohexadiene-1-carboxylate synthase: LMOSLCC2378_1695.
Step 4: (1R,6R)-6-Hydroxy-2-succinylcyclohexa-2,4-diene-1-carboxylate => 2-Succinylbenzoate. 2-Succinylbenzoate + H2O <=> (1R,6R)-6-Hydroxy-2-succinylcyclohexa-2,4-diene-1-carboxylate (R04031, EC 4.2.1.113). Catalysed by o-succinylbenzoate synthase: menC (LMOSLCC2378_2524).
Step 5: 2-Succinylbenzoate => 2-Succinylbenzoyl-CoA. ATP + 2-Succinylbenzoate + CoA <=> AMP + Diphosphate + 2-Succinylbenzoyl-CoA (R04030, EC 6.2.1.26). Catalysed by o-succinylbenzoate---CoA ligase: menE (LMOSLCC2378_1693).
Step 6: 2-Succinylbenzoyl-CoA => 1,4-Dihydroxy-2-naphthoyl-CoA. 2-Succinylbenzoyl-CoA <=> 1,4-Dihydroxy-2-naphthoyl-CoA + H2O (R07263, EC 4.1.3.36). Catalysed by naphthoate synthase: menB (LMOSLCC2378_1694).
Step 7: 1,4-Dihydroxy-2-naphthoyl-CoA => 1,4-Dihydroxy-2-naphthoate. 1,4-Dihydroxy-2-naphthoyl-CoA + H2O <=> 1,4-Dihydroxy-2-naphthoate + CoA (R07262, EC 3.1.2.28). Catalysed by 1,4-dihydroxy-2-naphthoyl-CoA hydrolase: LMOSLCC2378_2390.
Step 8: 1,4-Dihydroxy-2-naphthoate + all-trans-Polyprenyl diphosphate => Demethylmenaquinol. all-trans-Polyprenyl diphosphate + 1,4-Dihydroxy-2-naphthoate <=> Demethylmenaquinol + Diphosphate + CO2 (R10757, EC 2.5.1.74). Catalysed by 1,4-dihydroxy-2-naphthoate polyprenyltransferase: menA (LMOSLCC2378_1698).
Step 9: Demethylmenaquinol => Menaquinol. Demethylmenaquinol + S-Adenosyl-L-methionine <=> Menaquinol + S-Adenosyl-L-homocysteine (R09736, EC 2.1.1.163). Catalysed by demethylmenaquinone methyltransferase / 2-methoxy-6-polyprenyl-1,4-benzoquinol methylase: menH (LMOSLCC2378_1954).

[Reaction sequence 2]
Step 1: L-Glutamyl-tRNA(Glu) => (S)-4-Amino-5-oxopentanoate. L-Glutamyl-tRNA(Glu) + NADPH + H+ <=> (S)-4-Amino-5-oxopentanoate + tRNA(Glu) + NADP+ (R04109, EC 1.2.1.70). Catalysed by glutamyl-tRNA reductase: hemA (LMOSLCC2378_1575).
Step 2: (S)-4-Amino-5-oxopentanoate => 5-Aminolevulinate. 5-Aminolevulinate <=> (S)-4-Amino-5-oxopentanoate (R02272, EC 5.4.3.8). Catalysed by glutamate-1-semialdehyde 2,1-aminomutase: hemL (LMOSLCC2378_1571), gsaB (LMOSLCC2378_1706).
Step 3: 5-Aminolevulinate => Porphobilinogen. 2 5-Aminolevulinate <=> Porphobilinogen + 2 H2O (R00036, EC 4.2.1.24). Catalysed by porphobilinogen synthase: hemB (LMOSLCC2378_1572).
Step 4: Porphobilinogen => Hydroxymethylbilane. 4 Porphobilinogen + H2O <=> Hydroxymethylbilane + 4 Ammonia (R00084, EC 2.5.1.61). Catalysed by hydroxymethylbilane synthase: hemC (LMOSLCC2378_1574).
Step 5: Hydroxymethylbilane => Uroporphyrinogen III. Hydroxymethylbilane <=> Uroporphyrinogen III + H2O (R03165, EC 4.2.1.75). Catalysed by uroporphyrinogen-III synthase: hemD (LMOSLCC2378_1573); uroporphyrinogen III methyltransferase / synthase: cobA (LMOSLCC2378_1206).
Step 6: Uroporphyrinogen III => Coproporphyrinogen III. Uroporphyrinogen III <=> Coproporphyrinogen III + 4 CO2 (R03197, EC 4.1.1.37). Catalysed by uroporphyrinogen decarboxylase: hemE (LMOSLCC2378_2243).
Step 7: Coproporphyrinogen III => Coproporphyrin III. Coproporphyrinogen III + 3 Oxygen <=> Coproporphyrin III + 3 Hydrogen peroxide (R04178, EC 1.3.3.15). Catalysed by protoporphyrinogen/coproporphyrinogen III oxidase: hemG (LMOSLCC2378_0899).
Step 8: Coproporphyrin III => Fe-coproporphyrin III. Fe-coproporphyrin III + 2 H+ <=> Coproporphyrin III + Fe2+ (R11329, EC 4.99.1.9). Catalysed by protoporphyrin/coproporphyrin ferrochelatase: hemH (LMOSLCC2378_2242).
Step 9: Fe-coproporphyrin III => Heme. Fe-coproporphyrin III + 2 Hydrogen peroxide <=> Heme + 2 CO2 + 4 H2O (R11522, EC 1.3.98.5). Catalysed by hydrogen peroxide-dependent heme synthase: LMOSLCC2378_2141.

[Reaction sequence 3 (genes listed for only part of it)]
Step 1: GTP => Formamidopyrimidine nucleoside triphosphate. GTP + H2O <=> Formamidopyrimidine nucleoside triphosphate (R00428, EC 3.5.4.16). Catalysed by GTP cyclohydrolase IA: folE (LMOSLCC2378_1956).
Step 2: Formamidopyrimidine nucleoside triphosphate => 2,5-Diaminopyrimidine nucleoside triphosphate. Formamidopyrimidine nucleoside triphosphate + H2O <=> 2,5-Diaminopyrimidine nucleoside triphosphate + Formate (R05046, EC 3.5.4.16). Catalysed by GTP cyclohydrolase IA: folE.
Step 3: 2,5-Diaminopyrimidine nucleoside triphosphate <=> 2,5-Diamino-6-(5'-triphosphoryl-3',4'-trihydroxy-2'-oxopentyl)-amino-4-oxopyrimidine (R05048, EC 3.5.4.16). Catalysed by GTP cyclohydrolase IA: folE.
Step 4: 2,5-Diamino-6-(5'-triphosphoryl-3',4'-trihydroxy-2'-oxopentyl)-amino-4-oxopyrimidine => 7,8-Dihydroneopterin 3'-triphosphate. 7,8-Dihydroneopterin 3'-triphosphate + H2O <=> 2,5-Diamino-6-(5'-triphosphoryl-3',4'-trihydroxy-2'-oxopentyl)-amino-4-oxopyrimidine (R04639, EC 3.5.4.16). Catalysed by GTP cyclohydrolase IA: folE.
Step 5: 7,8-Dihydroneopterin 3'-triphosphate => Dihydroneopterin phosphate. 7,8-Dihydroneopterin 3'-triphosphate + H2O <=> Dihydroneopterin phosphate + Diphosphate (R04638, EC 3.6.1.67). Catalysed by dihydroneopterin triphosphate diphosphatase: LMOSLCC2378_2708.
Step 6: Dihydroneopterin phosphate => 7,8-Dihydroneopterin. Reaction R04621. No gene is listed for this step.
Step 7: 7,8-Dihydroneopterin => 6-(Hydroxymethyl)-7,8-dihydropterin. 7,8-Dihydroneopterin <=> Glycolaldehyde + 6-(Hydroxymethyl)-7,8-dihydropterin (R03504, EC 4.1.2.25). Catalysed by 7,8-dihydroneopterin aldolase/epimerase/oxygenase: folB (LMOSLCC2378_0238).
Step 8: 6-(Hydroxymethyl)-7,8-dihydropterin => 6-Hydroxymethyl-7,8-dihydropterin diphosphate. ATP + 6-(Hydroxymethyl)-7,8-dihydropterin <=> AMP + 6-Hydroxymethyl-7,8-dihydropterin diphosphate (R03503, EC 2.7.6.3). Catalysed by 2-amino-4-hydroxy-6-hydroxymethyldihydropteridine diphosphokinase: folK (LMOSLCC2378_0239).
Step 9: From the product of step 7: 6-(Hydroxymethyl)-7,8-dihydropterin => Dihydropteroate. 6-(Hydroxymethyl)-7,8-dihydropterin + 4-Aminobenzoate <=> Dihydropteroate + H2O (R03066, EC 2.5.1.15). Catalysed by dihydropteroate synthase: folP (LMOSLCC2378_0237).
Step 10: From the product of step 8: 6-Hydroxymethyl-7,8-dihydropterin diphosphate => Dihydropteroate. 6-Hydroxymethyl-7,8-dihydropterin diphosphate + 4-Aminobenzoate <=> Diphosphate + Dihydropteroate (R03067, EC 2.5.1.15). Catalysed by dihydropteroate synthase: folP.
Step 11: Dihydropteroate => Dihydrofolate. ATP + Dihydropteroate + L-Glutamate <=> ADP + Orthophosphate + Dihydrofolate (R02237, EC 6.3.2.12, 6.3.2.17). Catalysed by dihydrofolate synthase / folylpolyglutamate synthase: folC (LMOSLCC2378_1569).
Step 12: Dihydrofolate <=> Tetrahydrofolate. Tetrahydrofolate + NAD+ <=> Dihydrofolate + NADH + H+ (R00936, EC 1.5.1.3). Catalysed by dihydrofolate reductase: folA (LMOSLCC2378_1897). Alternatively: Tetrahydrofolate + NADP+ <=> Dihydrofolate + NADPH + H+ (R00939, EC 1.5.1.3). Catalysed by dihydrofolate reductase: folA.

[Reaction sequence 4]
Step 1: UMP <=> UDP. ATP + UMP <=> ADP + UDP (R00158, EC 2.7.4.22). Catalysed by uridylate kinase: pyrH (LMOSLCC2378_1326).
Step 2: UDP <=> UTP. ATP + UDP <=> ADP + UTP (R00156, EC 2.7.4.6). Catalysed by nucleoside-diphosphate kinase: ndk (LMOSLCC2378_1952).
Step 3: UTP => CTP. ATP + UTP + Ammonia <=> ADP + Orthophosphate + CTP (R00571, EC 6.3.4.2). Catalysed by CTP synthase: pyrG (LMOSLCC2378_2562). Alternatively: ATP + UTP + L-Glutamine + H2O <=> ADP + Orthophosphate + CTP + L-Glutamate (R00573, EC 6.3.4.2). Catalysed by CTP synthase: pyrG.
Step 4: CTP <=> CDP. ATP + CDP <=> ADP + CTP (R00570, EC 2.7.4.6). Catalysed by nucleoside-diphosphate kinase: ndk.

[Reaction sequence 5]
Step 1: L-Aspartate => Iminoaspartate. L-Aspartate + Oxygen <=> Iminoaspartate + Hydrogen peroxide (R00481, EC 1.4.3.16). Catalysed by L-aspartate oxidase: nadB (LMOSLCC2378_2039).
Step 2: Iminoaspartate => Quinolinate. Quinolinate + 2 H2O + Orthophosphate <=> Iminoaspartate + Glycerone phosphate (R04292, EC 2.5.1.72). Catalysed by quinolinate synthase: nadA (LMOSLCC2378_2041).
Step 3: Quinolinate => Nicotinate D-ribonucleotide. Nicotinate D-ribonucleotide + Diphosphate + CO2 <=> Quinolinate + 5-Phospho-alpha-D-ribose 1-diphosphate (R03348, EC 2.4.2.19). Catalysed by nicotinate-nucleotide pyrophosphorylase (carboxylating): nadC (LMOSLCC2378_2040).
Step 4: Nicotinate D-ribonucleotide => Deamino-NAD+. ATP + Nicotinate D-ribonucleotide <=> Diphosphate + Deamino-NAD+ (R03005, EC 2.7.7.18). Catalysed by nicotinate-nucleotide adenylyltransferase: nadD (LMOSLCC2378_1504).
Step 5: Deamino-NAD+ => NAD+. ATP + Deamino-NAD+ + Ammonia <=> AMP + Diphosphate + NAD+ (R00189, EC 6.3.1.5). Catalysed by NAD+ synthase: nadE (LMOSLCC2378_1104).

[Reaction sequence 6]
Step 1: L-Valine <=> 3-Methyl-2-oxobutanoic acid. L-Valine + 2-Oxoglutarate <=> 3-Methyl-2-oxobutanoic acid + L-Glutamate (R01214, EC 2.6.1.42). Catalysed by branched-chain amino acid aminotransferase: ilvE (LMOSLCC2378_0996).
Step 2: 3-Methyl-2-oxobutanoic acid => 2-Dehydropantoate. 5,10-Methylenetetrahydrofolate + 3-Methyl-2-oxobutanoic acid + H2O <=> Tetrahydrofolate + 2-Dehydropantoate (R01226, EC 2.1.2.11). Catalysed by 3-methyl-2-oxobutanoate hydroxymethyltransferase: panB (LMOSLCC2378_1925).
Step 3: 2-Dehydropantoate => (R)-Pantoate. (R)-Pantoate + NADP+ <=> 2-Dehydropantoate + NADPH + H+ (R02472, EC 1.1.1.169). Catalysed by 2-dehydropantoate 2-reductase: panE (LMOSLCC2378_2069).
Step 4: New starting compound: L-Aspartate => beta-Alanine. L-Aspartate <=> beta-Alanine + CO2 (R00489, EC 4.1.1.11). Catalysed by aspartate 1-decarboxylase: panD (LMOSLCC2378_1923).
Step 5: (R)-Pantoate + beta-Alanine => Pantothenate. ATP + (R)-Pantoate + beta-Alanine <=> AMP + Diphosphate + Pantothenate (R02473, EC 6.3.2.1). Catalysed by pantoate--beta-alanine ligase: panC (LMOSLCC2378_1924).

[Reaction sequence 7]
Step 1: Pantothenate => D-4'-Phosphopantothenate. ATP + Pantothenate <=> ADP + D-4'-Phosphopantothenate (R03018, EC 2.7.1.33). Catalysed by type I pantothenate kinase: coaA (LMOSLCC2378_0940); type III pantothenate kinase: LMOSLCC2378_0233.
Step 2: D-4'-Phosphopantothenate => (R)-4'-Phosphopantothenoyl-L-cysteine. CTP + D-4'-Phosphopantothenate + L-Cysteine <=> CMP + Diphosphate + (R)-4'-Phosphopantothenoyl-L-cysteine (R04231, EC 6.3.2.5). Catalysed by phosphopantothenoylcysteine decarboxylase / phosphopantothenate---cysteine ligase: coaBC (LMOSLCC2378_1848).
Step 3: (R)-4'-Phosphopantothenoyl-L-cysteine => Pantetheine 4'-phosphate. (R)-4'-Phosphopantothenoyl-L-cysteine <=> Pantetheine 4'-phosphate + CO2 (R03269, EC 4.1.1.36). Catalysed by phosphopantothenoylcysteine decarboxylase / phosphopantothenate---cysteine ligase: coaBC.
Step 4: Pantetheine 4'-phosphate => Dephospho-CoA. ATP + Pantetheine 4'-phosphate <=> Diphosphate + Dephospho-CoA (R03035, EC 2.7.7.3). Catalysed by pantetheine-phosphate adenylyltransferase: coaD (LMOSLCC2378_2076).
Step 5: Dephospho-CoA => CoA. ATP + Dephospho-CoA <=> ADP + CoA (R00130, EC 2.7.1.24). Catalysed by dephospho-CoA kinase: coaE (LMOSLCC2378_1581).

[Reaction sequence 8]
Step 1: GTP => (8S)-3',8-Cyclo-7,8-dihydroguanosine 5'-triphosphate. GTP + S-Adenosyl-L-methionine + Reduced acceptor <=> (8S)-3',8-Cyclo-7,8-dihydroguanosine 5'-triphosphate + 5'-Deoxyadenosine + L-Methionine + Acceptor (R09394, EC 4.1.99.22). Catalysed by GTP 3',8-cyclase: moaA (LMOSLCC2378_1065).
Step 2: (8S)-3',8-Cyclo-7,8-dihydroguanosine 5'-triphosphate => Precursor Z. (8S)-3',8-Cyclo-7,8-dihydroguanosine 5'-triphosphate + H2O <=> Precursor Z + Diphosphate (R11372, EC 4.6.1.17). Catalysed by cyclic pyranopterin monophosphate synthase: moaC (LMOSLCC2378_1064).
Step 3: Precursor Z => Molybdopterin. Precursor Z + 2 Thiocarboxy-[sulfur-carrier protein] <=> Molybdopterin + 2 Sulfur-carrier protein (R09395, EC 2.8.1.12). Catalysed by molybdopterin synthase catalytic subunit: moaE (LMOSLCC2378_1062).
Step 4: Molybdopterin => Adenylated molybdopterin. ATP + Molybdopterin <=> Diphosphate + Adenylated molybdopterin (R09726, EC 2.7.7.75). Catalysed by molybdopterin adenylyltransferase: moaB (LMOSLCC2378_1066).
Step 5: Adenylated molybdopterin => Molybdoenzyme molybdenum cofactor. Adenylated molybdopterin + Molybdate <=> Molybdoenzyme molybdenum cofactor + AMP + H2O (R09735, EC 2.10.1.1). Catalysed by molybdopterin molybdotransferase: moeA (LMOSLCC2378_1060).

[Reaction sequence 9]
Step 1: IMP => N6-(1,2-Dicarboxyethyl)-AMP. GTP + IMP + L-Aspartate <=> GDP + Orthophosphate + N6-(1,2-Dicarboxyethyl)-AMP (R01135, EC 6.3.4.4). Catalysed by adenylosuccinate synthase: purA (LMOSLCC2378_0066).
Step 2: N6-(1,2-Dicarboxyethyl)-AMP => AMP. N6-(1,2-Dicarboxyethyl)-AMP <=> Fumarate + AMP (R01083, EC 4.3.2.2). Catalysed by adenylosuccinate lyase: purB (LMOSLCC2378_1794).
Step 3: AMP => ADP. ATP + AMP <=> 2 ADP (R00127, EC 2.7.4.3). Catalysed by adenylate kinase: adk (LMOSLCC2378_2614).
Step 4: ADP => ATP. ATP + NDP <=> ADP + Nucleoside triphosphate (R00331, EC 2.7.4.6). Catalysed by nucleoside-diphosphate kinase: ndk.

[Reaction sequence 10]
Step 1: Tetrahydrofolate => 5,10-Methylenetetrahydrofolate. 5,10-Methylenetetrahydrofolate + Glycine + H2O <=> Tetrahydrofolate + L-Serine (R00945, EC 2.1.2.1). Catalysed by glycine hydroxymethyltransferase: glyA (LMOSLCC2378_2543).
Step 2: 5,10-Methylenetetrahydrofolate <=> 5,10-Methenyltetrahydrofolate. 5,10-Methylenetetrahydrofolate + NADP+ <=> 5,10-Methenyltetrahydrofolate + NADPH (R01220, EC 1.5.1.5). Catalysed by methylenetetrahydrofolate dehydrogenase (NADP+) / methenyltetrahydrofolate cyclohydrolase: folD (LMOSLCC2378_1373).
Step 3: 5,10-Methenyltetrahydrofolate <=> 10-Formyltetrahydrofolate. 5,10-Methenyltetrahydrofolate + H2O <=> 10-Formyltetrahydrofolate + H+ (R01655, EC 3.5.4.9). Catalysed by methylenetetrahydrofolate dehydrogenase (NADP+) / methenyltetrahydrofolate cyclohydrolase: folD.
Step 4: 10-Formyltetrahydrofolate => Tetrahydrofolate. Tetrahydrofolate + Formate + ATP <=> ADP + Orthophosphate + 10-Formyltetrahydrofolate (R00943, EC 6.3.4.3). Catalysed by formate--tetrahydrofolate ligase: fhs (LMOSLCC2378_1900).

[Reaction sequence 11 (genes listed for only part of it)]
Step 1: Uroporphyrinogen III => Precorrin 2. 2 S-Adenosyl-L-methionine + Uroporphyrinogen III <=> 2 S-Adenosyl-L-homocysteine + Precorrin 2 (R03194, EC 2.1.1.107). Catalysed by uroporphyrinogen III methyltransferase / synthase: cobA.
Step 2: Precorrin 2 => Sirohydrochlorin. Precorrin 2 + NAD+ <=> Sirohydrochlorin + NADH + H+ (R03947, EC 1.3.1.76). Catalysed by precorrin-2 dehydrogenase: LMOSLCC2378_1144.
Step 3: Sirohydrochlorin => Cobalt-sirohydrochlorin. Sirohydrochlorin + Cobalt ion <=> Cobalt-sirohydrochlorin + 2 H+ (R05807, EC 4.99.1.3). Catalysed by sirohydrochlorin cobaltochelatase: cbiK (LMOSLCC2378_1207).
Step 4: Cobalt-sirohydrochlorin => Cobalt-factor III. Cobalt-sirohydrochlorin + S-Adenosyl-L-methionine <=> Cobalt-factor III + S-Adenosyl-L-homocysteine (R05808, EC 2.1.1.151). Catalysed by precorrin-2/cobalt-factor-2 C20-methyltransferase: cbiL (LMOSLCC2378_1208).
Step 5: Cobalt-factor III => Cobalt-precorrin 4. S-Adenosyl-L-methionine + Cobalt-factor III + Reduced acceptor <=> S-Adenosyl-L-homocysteine + Cobalt-precorrin 4 + Acceptor (R11580, EC 2.1.1.272). Catalysed by precorrin-3B C17-methyltransferase / cobalt-factor III methyltransferase: cbiH (LMOSLCC2378_1204).
Step 6: Cobalt-precorrin 4 => Cobalt-precorrin 5A. Cobalt-precorrin 4 + S-Adenosyl-L-methionine <=> Cobalt-precorrin 5A + S-Adenosyl-L-homocysteine (R05810, EC 2.1.1.271). Catalysed by precorrin-4/cobalt-precorrin-4 C11-methyltransferase: cbiF (LMOSLCC2378_1203).
Step 7: Cobalt-precorrin 5A => Cobalt-precorrin 5B. Reaction R07772. No gene is listed for this step.
Step 8: Cobalt-precorrin 5B => Cobalt-precorrin 6. Cobalt-precorrin 5B + S-Adenosyl-L-methionine <=> Cobalt-precorrin 6 + S-Adenosyl-L-homocysteine (R07773, EC 2.1.1.195). Catalysed by cobalt-precorrin-5B (C1)-methyltransferase: cbiD (LMOSLCC2378_1200).
Step 9: Cobalt-precorrin 6 => Cobalt-dihydro-precorrin 6. Cobalt-precorrin 6 + NADH + H+ <=> Cobalt-dihydro-precorrin 6 + NAD+ (R05812, EC 1.3.1.106). Catalysed by precorrin-6A/cobalt-precorrin-6A reductase: cbiJ (LMOSLCC2378_1205).
Step 10: Cobalt-dihydro-precorrin 6 => Cobalt-precorrin 7. Cobalt-dihydro-precorrin 6 + S-Adenosyl-L-methionine <=> Cobalt-precorrin 7 + S-Adenosyl-L-homocysteine + CO2 (R07774, EC 2.1.1.196). Catalysed by cobalt-precorrin-6B (C15)-methyltransferase: cbiT (LMOSLCC2378_1202).
Step 11: Cobalt-precorrin 7 => Cobalt-precorrin 8. Cobalt-precorrin 7 + S-Adenosyl-L-methionine <=> Cobalt-precorrin 8 + S-Adenosyl-L-homocysteine (R07775, EC 2.1.1.289). Catalysed by cobalt-precorrin-7 (C5)-methyltransferase: cbiE (LMOSLCC2378_1201).
Step 12: Cobalt-precorrin 8 <=> Cobyrinate (R05814, EC 5.4.99.60). Catalysed by precorrin-8X/cobalt-precorrin-8 methylmutase: cobH (LMOSLCC2378_1199).
Step 13: Cobyrinate => Cob(II)yrinate a,c diamide. Cobyrinate + 2 L-Glutamine + 2 ATP + 2 H2O <=> Cob(II)yrinate a,c diamide + 2 L-Glutamate + 2 ADP + 2 Orthophosphate (R05815, EC 6.3.5.11). Catalysed by cobyrinic acid a,c-diamide synthase: cobB (LMOSLCC2378_1197).

[Reaction sequence 12]
Step 1: L-Glutamate => L-Glutamyl-tRNA(Glu). tRNA(Glu) + L-Glutamate + ATP <=> L-Glutamyl-tRNA(Glu) + Diphosphate + AMP (R05578, EC 6.1.1.24). Catalysed by nondiscriminating glutamyl-tRNA synthetase: gltX (LMOSLCC2378_0250).
Step 2: L-Glutamyl-tRNA(Glu) => (S)-4-Amino-5-oxopentanoate. Reaction R04109 (hemA), as in step 1 of reaction sequence 2.
Step 3: (S)-4-Amino-5-oxopentanoate => 5-Aminolevulinate. Reaction R02272 (hemL, gsaB), as in step 2 of reaction sequence 2.
Step 4: 5-Aminolevulinate => Porphobilinogen. Reaction R00036 (hemB), as in step 3 of reaction sequence 2.
Step 5: Porphobilinogen => Hydroxymethylbilane. Reaction R00084 (hemC), as in step 4 of reaction sequence 2.
Step 6: Hydroxymethylbilane => Uroporphyrinogen III. Reaction R03165 (hemD, cobA), as in step 5 of reaction sequence 2.
Step 7: Uroporphyrinogen III => Coproporphyrinogen III. Reaction R03197 (hemE), as in step 6 of reaction sequence 2.
Step 8: Coproporphyrinogen III => Protoporphyrinogen IX. Coproporphyrinogen III + 2 S-Adenosyl-L-methionine <=> Protoporphyrinogen IX + 2 CO2 + 2 L-Methionine + 2 5'-Deoxyadenosine (R06895, EC 1.3.98.3). Catalysed by oxygen-independent coproporphyrinogen III oxidase: hemN (LMOSLCC2378_1492).
Step 9: Protoporphyrinogen IX => Protoporphyrin. Protoporphyrinogen IX + 3 Oxygen <=> Protoporphyrin + 3 Hydrogen peroxide (R03222, EC 1.3.3.4). Catalysed by protoporphyrinogen/coproporphyrinogen III oxidase: hemG.

This pathway is Biosynthesis of cofactors - Listeria monocytogenes SLCC2378 (serotype 4e).
KEGG pathway lmoo01240
Class: Pathway map
